KBase model GCF_001922025.1: Exchange and demand reactions
Organism: Lentilactobacillus parabuchneri
95 reactions.

Boundary reactions, extracellular space, leaves the system: Gly-Gln; ARSENOBETAINE; L-Serine; GLCN; BET; Gly-Cys; D-Alanine; Cytosine; D-Mannitol; L-methionine R-oxide; Gly-Met; Spermidine; gly-asp-L; N-Acetyl-D-glucosamine; CELB; Butyro-betaine; Gly-Phe; Ornithine; Thyminose; Glycerol-3-phosphate; Thiamin; D-Methionine; Sorbitol; Hg2+; Sucrose; Maltose; Ala-His; Uracil; Ursin; Cys-Gly; L-Glutamine; L-Valine; Ala-Gln; Cd2+; L-alanylglycine; Ala-Leu; L-Methionine S-oxide; L-Glutamate; GLUM; L-Arabinose; Pb; L-Methionine; Allantoin; CO2; L-Arginine; Gly-Tyr; Riboflavin; Galactose; ala-L-asp-L; Gly-Leu; ala-L-glu-L; L-Lysine; gly-glu-L; met-L-ala-L; Xylose; L-Leucine; 4-Hydroxy-benzylalcohol; D-Ribose; gly-pro-L; Glycerol; Putrescine; TRHL; L-Proline; 2-keto-3-deoxygluconate; Glycine; Salicin; L-Isoleucine; Dulcose; D-Mannose; XAN; 2-Oxoglutarate; HYXN; D-Serine; ala-L-Thr-L; crotonobetaine; gly-asn-L; D-Fructose.

Boundary reactions, extracellular space, both ways: Ca2+; O2; H+; Sulfate; Mn2+; Cl-; fe3; K+; Co2+; Phosphate; Cu2+; Zn2+; Mg; D-Glucose; NH3; Na+; H2O.

Boundary reactions, cytosol, leaves the system: Biomass.